A KEGG organism pathway
Organism: Celeribacter ethanolicus (Prokaryotes > Bacteria > Alphaproteobacteria > Celeribacter) (part 5 of 8)
Genes are placed on KEGG's reference pathway by orthology. The organism may not use every step.

Reaction sequence 76 (genes listed for only part of it)
Step 2: 5,10-Methylenetetrahydrofolate <=> 5,10-Methenyltetrahydrofolate. 5,10-Methylenetetrahydrofolate + NADP+ <=> 5,10-Methenyltetrahydrofolate + NADPH (R01220, EC 1.5.1.5). Catalysed by methylenetetrahydrofolate dehydrogenase (NADP+) / methenyltetrahydrofolate cyclohydrolase: CEW89_15755, CEW89_17295, CEW89_17530.
Step 3: 5,10-Methenyltetrahydrofolate <=> 10-Formyltetrahydrofolate. 5,10-Methenyltetrahydrofolate + H2O <=> 10-Formyltetrahydrofolate + H+ (R01655, EC 3.5.4.9). Catalysed by methylenetetrahydrofolate dehydrogenase (NADP+) / methenyltetrahydrofolate cyclohydrolase: CEW89_15755, CEW89_17295, CEW89_17530.
Step 4: 10-Formyltetrahydrofolate <=> Tetrahydrofolate. Reaction R00943. No gene is listed for this step.

Reaction sequence 77 (genes listed for only part of it)
Step 1: Sulfate <=> Adenylyl sulfate. ATP + Sulfate <=> Diphosphate + Adenylyl sulfate (R00529, EC 2.7.7.4). Catalysed by sulfate adenylyltransferase: CEW89_18070.
Step 2: Adenylyl sulfate <=> 3'-Phosphoadenylyl sulfate. Reaction R00509. No gene is listed for this step.
Step 3: 3'-Phosphoadenylyl sulfate <=> Sulfite. Thioredoxin + 3'-Phosphoadenylyl sulfate <=> Thioredoxin disulfide + Sulfite + Adenosine 3',5'-bisphosphate (R02021, EC 1.8.4.8). Catalysed by phosphoadenosine phosphosulfate reductase: CEW89_01170.
Step 4: Sulfite <=> Hydrogen sulfide. Hydrogen sulfide + 3 NADP+ + 3 H2O <=> Sulfite + 3 NADPH + 3 H+ (R00858, EC 1.8.1.2). Catalysed by sulfite reductase (NADPH) flavoprotein alpha-component: CEW89_15430, CEW89_19915; sulfite reductase (NADPH) hemoprotein beta-component: CEW89_01175.

Reaction sequence 78 (genes listed for only part of it)
Step 1: Pyruvate <=> (R)-2-Methylmalate. Reaction R07399. No gene is listed for this step.
Step 2: (R)-2-Methylmalate <=> 2-Methylmaleate. (R)-2-Methylmalate <=> 2-Methylmaleate + H2O (R03896, EC 4.2.1.35). Catalysed by 3-isopropylmalate/(R)-2-methylmalate dehydratase large subunit: leuC; 3-isopropylmalate/(R)-2-methylmalate dehydratase small subunit: leuD.
Step 3: 2-Methylmaleate <=> D-erythro-3-Methylmalate. 2-Methylmaleate + H2O <=> D-erythro-3-Methylmalate (R03898, EC 4.2.1.35). Catalysed by 3-isopropylmalate/(R)-2-methylmalate dehydratase large subunit: leuC; 3-isopropylmalate/(R)-2-methylmalate dehydratase small subunit: leuD.
Step 4: D-erythro-3-Methylmalate <=> 2-Oxobutanoate. 2-Oxobutanoate + CO2 + NADH + H+ <=> D-erythro-3-Methylmalate + NAD+ (R00994, EC 1.1.1.85). Catalysed by 3-isopropylmalate dehydrogenase: leuB.

Reaction sequence 79 (genes listed for only part of it)
Step 1: Catechol <=> cis,cis-Muconate. Catechol + Oxygen <=> cis,cis-Muconate (R00817, EC 1.13.11.1). Catalysed by catechol 1,2-dioxygenase: CEW89_11345.
Step 2: cis,cis-Muconate <=> (S)-5-Oxo-2,5-dihydrofuran-2-acetate (R06989, EC 5.5.1.1). Catalysed by muconate cycloisomerase: CEW89_11335.
Step 3: (S)-5-Oxo-2,5-dihydrofuran-2-acetate <=> 2-Oxo-2,3-dihydrofuran-5-acetate. Reaction R06990. No gene is listed for this step.
Step 4: 2-Oxo-2,3-dihydrofuran-5-acetate <=> 3-Oxoadipate. 2-Oxo-2,3-dihydrofuran-5-acetate + H2O <=> 3-Oxoadipate (R02991, EC 3.1.1.24). Catalysed by 3-oxoadipate enol-lactonase: pcaD (CEW89_16725), pcaD (CEW89_18725).

Reaction sequence 80
Step 1: Phthalate <=> cis-4,5-Dihydroxycyclohexa-1(6),2-diene-1,2-dicarboxylate. Phthalate + Oxygen + NADH + H+ <=> cis-4,5-Dihydroxycyclohexa-1(6),2-diene-1,2-dicarboxylate + NAD+ (R03630, EC 1.14.12.7). Catalysed by phthalate 4,5-dioxygenase: CEW89_13880.
Step 2: cis-4,5-Dihydroxycyclohexa-1(6),2-diene-1,2-dicarboxylate <=> 4,5-Dihydroxyphthalate. cis-4,5-Dihydroxycyclohexa-1(6),2-diene-1,2-dicarboxylate + NAD+ <=> 4,5-Dihydroxyphthalate + NADH + H+ (R05275, EC 1.3.1.64). Catalysed by phthalate 4,5-cis-dihydrodiol dehydrogenase: CEW89_13895.
Step 3: 4,5-Dihydroxyphthalate <=> 3,4-Dihydroxybenzoate. 4,5-Dihydroxyphthalate <=> 3,4-Dihydroxybenzoate + CO2 (R01635, EC 4.1.1.55). Catalysed by 4,5-dihydroxyphthalate decarboxylase: CEW89_13900.

Reaction sequence 81 (genes listed for only part of it)
Step 1: Hydroxyproline <=> cis-4-Hydroxy-D-proline (R03296, EC 5.1.1.8). Catalysed by 4-hydroxyproline epimerase: CEW89_00400.
Step 2: cis-4-Hydroxy-D-proline <=> 1-Pyrroline-4-hydroxy-2-carboxylate. Reaction R11428. No gene is listed for this step.
Step 3: 1-Pyrroline-4-hydroxy-2-carboxylate <=> 2,5-Dioxopentanoate. 1-Pyrroline-4-hydroxy-2-carboxylate + H2O <=> 2,5-Dioxopentanoate + Ammonia (R02280, EC 3.5.4.22). Catalysed by 1-pyrroline-4-hydroxy-2-carboxylate deaminase: CEW89_00385.
Step 4: 2,5-Dioxopentanoate <=> 2-Oxoglutarate. 2,5-Dioxopentanoate + NADP+ + H2O <=> 2-Oxoglutarate + NADPH + H+ (R00264, EC 1.2.1.26, 1.2.1.3). Catalysed by aldehyde dehydrogenase (NAD+): CEW89_03575, CEW89_16305; 2,5-dioxopentanoate dehydrogenase: CEW89_00405.

Reaction sequence 82 (genes listed for only part of it)
Step 1: 5-(2-Hydroxyethyl)-4-methylthiazole <=> 4-Methyl-5-(2-phosphooxyethyl)thiazole. Reaction R04448. No gene is listed for this step.
Step 2: New starting compound: 4-Amino-5-hydroxymethyl-2-methylpyrimidine <=> 4-Amino-2-methyl-5-(phosphooxymethyl)pyrimidine. ATP + 4-Amino-5-hydroxymethyl-2-methylpyrimidine <=> ADP + 4-Amino-2-methyl-5-(phosphooxymethyl)pyrimidine (R03471, EC 2.7.1.49). Catalysed by hydroxymethylpyrimidine/phosphomethylpyrimidine kinase: CEW89_04360.
Step 3: 4-Amino-2-methyl-5-(phosphooxymethyl)pyrimidine <=> 4-Amino-5-hydroxymethyl-2-methylpyrimidine diphosphate. Reaction R04509 (CEW89_04360), as in step 7 of reaction sequence 68.
Step 4: 4-Amino-5-hydroxymethyl-2-methylpyrimidine diphosphate + 4-Methyl-5-(2-phosphooxyethyl)thiazole <=> Thiamin monophosphate. 4-Amino-5-hydroxymethyl-2-methylpyrimidine diphosphate + 4-Methyl-5-(2-phosphooxyethyl)thiazole <=> Diphosphate + Thiamin monophosphate (R03223, EC 2.5.1.3). Catalysed by thiamine-phosphate pyrophosphorylase: CEW89_01710, CEW89_04350.

Reaction sequence 83 (genes listed for only part of it)
Step 1: S,S-Dimethyl-beta-propiothetin <=> 3-(Methylthio)propanoate. Reaction R10333. No gene is listed for this step.
Step 2: 3-(Methylthio)propanoate <=> 3-(Methylthio)propanoyl-CoA. ATP + 3-(Methylthio)propanoate + CoA <=> AMP + Diphosphate + 3-(Methylthio)propanoyl-CoA (R10820, EC 6.2.1.44). Catalysed by 3-(methylthio)propionyl---CoA ligase: CEW89_05635, CEW89_05690.
Step 3: 3-(Methylthio)propanoyl-CoA <=> 3-(Methylthio)acryloyl-CoA. 3-(Methylthio)propanoyl-CoA + Acceptor <=> 3-(Methylthio)acryloyl-CoA + Reduced acceptor (R11130, EC 1.3.99.41). Catalysed by 3-(methylsulfanyl)propanoyl-CoA dehydrogenase: CEW89_05645, CEW89_11080, CEW89_18505.
Step 4: 3-(Methylthio)acryloyl-CoA <=> Methanethiol + Acetaldehyde. 3-(Methylthio)acryloyl-CoA + 2 H2O <=> Acetaldehyde + Methanethiol + CoA + CO2 (R10936, EC 4.2.1.155). Catalysed by (methylthio)acryloyl-CoA hydratase: CEW89_18655.

Reaction sequence 84 (genes listed for only part of it)
Step 1: 1,6-Anhydro-N-acetyl-beta-muramate <=> N-Acetylmuramic acid 6-phosphate. ATP + 1,6-Anhydro-N-acetyl-beta-muramate + H2O <=> ADP + N-Acetylmuramic acid 6-phosphate (R12755, EC 2.7.1.170). Catalysed by anhydro-N-acetylmuramic acid kinase: CEW89_06260.
Step 2: N-Acetylmuramic acid 6-phosphate <=> N-Acetylmuramate. Reaction R11785. No gene is listed for this step.
Step 3: N-Acetylmuramate <=> N-Acetylmuramic acid alpha-1-phosphate. N-Acetylmuramate + ATP <=> N-Acetylmuramic acid alpha-1-phosphate + ADP (R11024, EC 2.7.1.221). Catalysed by N-acetylmuramate 1-kinase: CEW89_13000.
Step 4: N-Acetylmuramic acid alpha-1-phosphate <=> UDP-N-acetylmuramate. N-Acetylmuramic acid alpha-1-phosphate + UTP <=> UDP-N-acetylmuramate + Diphosphate (R11025, EC 2.7.7.99). Catalysed by N-acetyl-alpha-D-muramate 1-phosphate uridylyltransferase: CEW89_12995.

Reaction sequence 85 (genes listed for only part of it)
Step 1: Dimethylallyl diphosphate + Isopentenyl diphosphate <=> Geranyl diphosphate. Dimethylallyl diphosphate + Isopentenyl diphosphate <=> Diphosphate + Geranyl diphosphate (R01658, EC 2.5.1.1). Catalysed by farnesyl diphosphate synthase: CEW89_12465.
Step 2: Geranyl diphosphate + Isopentenyl diphosphate <=> trans,trans-Farnesyl diphosphate. Geranyl diphosphate + Isopentenyl diphosphate <=> Diphosphate + trans,trans-Farnesyl diphosphate (R02003, EC 2.5.1.10). Catalysed by farnesyl diphosphate synthase: CEW89_12465.
Step 3: trans,trans-Farnesyl diphosphate + Isopentenyl diphosphate <=> Geranylgeranyl diphosphate. Reaction R02061. No gene is listed for this step.

Reaction sequence 86
Step 1: Starch <=> D-Glucose 1-phosphate. Starch + Orthophosphate <=> Amylose + D-Glucose 1-phosphate (R02111, EC 2.4.1.1). Catalysed by glycogen phosphorylase: CEW89_00610; 4-alpha-glucanotransferase: malQ (CEW89_00635).
Step 2: D-Glucose 1-phosphate <=> D-Glucose 6-phosphate (R08639, EC 5.4.2.2). Catalysed by phosphoglucomutase: CEW89_00640.

Further reactions
trans-Hexadec-2-enoyl-CoA <=> (S)-3-Hydroxyhexadecanoyl-CoA. (S)-3-Hydroxyhexadecanoyl-CoA <=> trans-Hexadec-2-enoyl-CoA + H2O (R04738, EC 4.2.1.17). Catalysed by 3-hydroxyacyl-CoA dehydrogenase / enoyl-CoA hydratase / 3-hydroxybutyryl-CoA epimerase: CEW89_18490.
(S)-3-Hydroxyhexadecanoyl-CoA <=> 3-Oxopalmitoyl-CoA. (S)-3-Hydroxyhexadecanoyl-CoA + NAD+ <=> 3-Oxopalmitoyl-CoA + NADH + H+ (R04737, EC 1.1.1.35). Catalysed by 3-hydroxyacyl-CoA dehydrogenase / enoyl-CoA hydratase / 3-hydroxybutyryl-CoA epimerase: CEW89_18490; 3-hydroxyacyl-CoA dehydrogenase: CEW89_01135, CEW89_05640.
trans-Tetradec-2-enoyl-CoA <=> (S)-3-Hydroxytetradecanoyl-CoA. (S)-3-Hydroxytetradecanoyl-CoA <=> trans-Tetradec-2-enoyl-CoA + H2O (R04740, EC 4.2.1.17). Catalysed by 3-hydroxyacyl-CoA dehydrogenase / enoyl-CoA hydratase / 3-hydroxybutyryl-CoA epimerase: CEW89_18490.
(S)-3-Hydroxytetradecanoyl-CoA <=> 3-Oxotetradecanoyl-CoA. (S)-3-Hydroxytetradecanoyl-CoA + NAD+ <=> 3-Oxotetradecanoyl-CoA + NADH (R04739, EC 1.1.1.35). Catalysed by 3-hydroxyacyl-CoA dehydrogenase / enoyl-CoA hydratase / 3-hydroxybutyryl-CoA epimerase: CEW89_18490; 3-hydroxyacyl-CoA dehydrogenase: CEW89_01135, CEW89_05640.
2-trans-Dodecenoyl-CoA <=> (S)-3-Hydroxydodecanoyl-CoA. (S)-3-Hydroxydodecanoyl-CoA <=> 2-trans-Dodecenoyl-CoA + H2O (R04170, EC 4.2.1.17). Catalysed by 3-hydroxyacyl-CoA dehydrogenase / enoyl-CoA hydratase / 3-hydroxybutyryl-CoA epimerase: CEW89_18490.
(S)-3-Hydroxydodecanoyl-CoA <=> 3-Oxododecanoyl-CoA. (S)-3-Hydroxydodecanoyl-CoA + NAD+ <=> 3-Oxododecanoyl-CoA + NADH + H+ (R04741, EC 1.1.1.35). Catalysed by 3-hydroxyacyl-CoA dehydrogenase / enoyl-CoA hydratase / 3-hydroxybutyryl-CoA epimerase: CEW89_18490; 3-hydroxyacyl-CoA dehydrogenase: CEW89_01135, CEW89_05640.
trans-Dec-2-enoyl-CoA <=> (S)-Hydroxydecanoyl-CoA. (S)-Hydroxydecanoyl-CoA <=> trans-Dec-2-enoyl-CoA + H2O (R04744, EC 4.2.1.17). Catalysed by 3-hydroxyacyl-CoA dehydrogenase / enoyl-CoA hydratase / 3-hydroxybutyryl-CoA epimerase: CEW89_18490.
(S)-Hydroxydecanoyl-CoA <=> 3-Oxodecanoyl-CoA. (S)-Hydroxydecanoyl-CoA + NAD+ <=> 3-Oxodecanoyl-CoA + NADH + H+ (R04743, EC 1.1.1.35). Catalysed by 3-hydroxyacyl-CoA dehydrogenase: CEW89_01135, CEW89_05640.
trans-Oct-2-enoyl-CoA <=> (S)-3-Hydroxyoctanoyl-CoA. (S)-3-Hydroxyoctanoyl-CoA <=> trans-Oct-2-enoyl-CoA + H2O (R04746, EC 4.2.1.17). Catalysed by 3-hydroxyacyl-CoA dehydrogenase / enoyl-CoA hydratase / 3-hydroxybutyryl-CoA epimerase: CEW89_18490.
(S)-3-Hydroxyoctanoyl-CoA <=> 3-Oxooctanoyl-CoA. (S)-3-Hydroxyoctanoyl-CoA + NAD+ <=> 3-Oxooctanoyl-CoA + NADH + H+ (R04745, EC 1.1.1.35). Catalysed by 3-hydroxyacyl-CoA dehydrogenase / enoyl-CoA hydratase / 3-hydroxybutyryl-CoA epimerase: CEW89_18490; 3-hydroxyacyl-CoA dehydrogenase: CEW89_01135, CEW89_05640.
trans-Hex-2-enoyl-CoA <=> (S)-Hydroxyhexanoyl-CoA. (S)-Hydroxyhexanoyl-CoA <=> trans-Hex-2-enoyl-CoA + H2O (R04749, EC 4.2.1.17). Catalysed by 3-hydroxyacyl-CoA dehydrogenase / enoyl-CoA hydratase / 3-hydroxybutyryl-CoA epimerase: CEW89_18490.
(S)-Hydroxyhexanoyl-CoA <=> 3-Oxohexanoyl-CoA. (S)-Hydroxyhexanoyl-CoA + NAD+ <=> 3-Oxohexanoyl-CoA + NADH + H+ (R04748, EC 1.1.1.35). Catalysed by 3-hydroxyacyl-CoA dehydrogenase / enoyl-CoA hydratase / 3-hydroxybutyryl-CoA epimerase: CEW89_18490; 3-hydroxyacyl-CoA dehydrogenase: CEW89_01135, CEW89_05640.
3-Oxohexanoyl-CoA <=> Butanoyl-CoA + Acetyl-CoA. Acetyl-CoA + Butanoyl-CoA <=> CoA + 3-Oxohexanoyl-CoA (R01177, EC 2.3.1.9). Catalysed by acetyl-CoA C-acetyltransferase: CEW89_05630, CEW89_10990, CEW89_17085, CEW89_18495.
Crotonoyl-CoA <=> (S)-3-Hydroxybutanoyl-CoA. (S)-3-Hydroxybutanoyl-CoA <=> Crotonoyl-CoA + H2O (R03026, EC 4.2.1.150, 4.2.1.17). Catalysed by short-chain-enoyl-CoA hydratase: CEW89_13310; 3-hydroxyacyl-CoA dehydrogenase / enoyl-CoA hydratase / 3-hydroxybutyryl-CoA epimerase: CEW89_18490.
(S)-3-Hydroxybutanoyl-CoA <=> Acetoacetyl-CoA. (S)-3-Hydroxybutanoyl-CoA + NAD+ <=> Acetoacetyl-CoA + NADH + H+ (R01975, EC 1.1.1.35). Catalysed by 3-hydroxyacyl-CoA dehydrogenase / enoyl-CoA hydratase / 3-hydroxybutyryl-CoA epimerase: CEW89_18490; 3-hydroxyacyl-CoA dehydrogenase: CEW89_01135, CEW89_05640.
3-Hydroxypropionyl-CoA <=> Propenoyl-CoA. 3-Hydroxypropionyl-CoA <=> Propenoyl-CoA + H2O (R03045, EC 4.2.1.17). Catalysed by 3-hydroxyacyl-CoA dehydrogenase / enoyl-CoA hydratase / 3-hydroxybutyryl-CoA epimerase: CEW89_18490.
(3S)-Citramalyl-CoA <=> Acetyl-CoA + Pyruvate (R00237, EC 4.1.3.25). Catalysed by malyl-CoA/(S)-citramalyl-CoA lyase: CEW89_10920.
Pyruvate <=> Phosphoenolpyruvate. ATP + Pyruvate + H2O <=> AMP + Phosphoenolpyruvate + Orthophosphate (R00199, EC 2.7.9.2). Catalysed by pyruvate, water dikinase: CEW89_14145.
2-Oxoglutarate <=> L-Glutamate. L-Glutamate + NADP+ + H2O <=> 2-Oxoglutarate + Ammonia + NADPH + H+ (R00248, EC 1.4.1.13, 1.4.1.3). Catalysed by glutamate dehydrogenase (NAD(P)+): CEW89_03545; glutamate synthase (NADPH) large chain: CEW89_12515; glutamate synthase (NADPH) small chain: CEW89_00815, CEW89_12520.
5'-Methylthioadenosine <=> S-Methyl-5-thio-D-ribose 1-phosphate. 5'-Methylthioadenosine + Orthophosphate <=> Adenine + S-Methyl-5-thio-D-ribose 1-phosphate (R01402, EC 2.4.2.28). Catalysed by 5'-methylthioadenosine phosphorylase: CEW89_17725; purine-nucleoside/S-methyl-5'-thioadenosine phosphorylase / adenosine deaminase: CEW89_18095.
Geranylgeranyl diphosphate <=> Prephytoene diphosphate. 2 Geranylgeranyl diphosphate <=> Diphosphate + Prephytoene diphosphate (R02065, EC 2.5.1.32). Catalysed by 15-cis-phytoene synthase: CEW89_03145.
Prephytoene diphosphate <=> 15-cis-Phytoene. Prephytoene diphosphate <=> Diphosphate + 15-cis-Phytoene (R04218, EC 2.5.1.32). Catalysed by 15-cis-phytoene synthase: CEW89_03145.
(S)-3-Hydroxy-3-methylglutaryl-CoA <=> (R)-Mevalonate. (R)-Mevalonate + CoA + 2 NADP+ <=> (S)-3-Hydroxy-3-methylglutaryl-CoA + 2 NADPH + 2 H+ (R02082, EC 1.1.1.34). Catalysed by hydroxymethylglutaryl-CoA reductase (NADPH): CEW89_09450.
(5S,6S)-6-Amino-5-hydroxycyclohexa-1,3-diene-1-carboxylate <=> (1R,6S)-6-Amino-5-oxocyclohex-2-ene-1-carboxylate (R09707, EC 5.3.3.17). Catalysed by trans-2,3-dihydro-3-hydroxyanthranilate isomerase: CEW89_06205.
L-Lysine <=> 5-Aminopentanamide. L-Lysine + Oxygen <=> 5-Aminopentanamide + CO2 + H2O (R00449, EC 1.13.12.2). Catalysed by lysine 2-monooxygenase: CEW89_04465.
5-Oxopentanoate <=> Glutarate. 5-Oxopentanoate + NAD+ + H2O <=> Glutarate + NADH + H+ (R02401, EC 1.2.1.20). Catalysed by succinate-semialdehyde dehydrogenase / glutarate-semialdehyde dehydrogenase: gabD.
Delta1-Piperideine-2-carboxylate <=> L-Pipecolate. L-Pipecolate + NADP+ <=> Delta1-Piperideine-2-carboxylate + NADPH + H+ (R02203, EC 1.5.1.21). Catalysed by delta1-piperideine-2-carboxylate reductase: CEW89_00380.
2-Phosphoglycolate <=> Glycolate. 2-Phosphoglycolate + H2O <=> Glycolate + Orthophosphate (R01334, EC 3.1.3.18). Catalysed by phosphoglycolate phosphatase: CEW89_07560, gph (CEW89_09390), CEW89_15275, CEW89_19395.
Glycolate + Oxygen <=> Glyoxylate + Hydrogen peroxide (R00475, EC 1.1.3.15). Catalysed by glycolate dehydrogenase FAD-linked subunit: CEW89_16250; glycolate dehydrogenase FAD-binding subunit: CEW89_16255; glycolate dehydrogenase iron-sulfur subunit: CEW89_16260.
Glyoxylate + L-Glutamate <=> 2-Oxoglutarate + Glycine. Glycine + 2-Oxoglutarate <=> Glyoxylate + L-Glutamate (R00372, EC 2.6.1.44). Catalysed by alanine-glyoxylate transaminase / serine-glyoxylate transaminase / serine-pyruvate transaminase: CEW89_08275.
Glyoxylate <=> Glycine. L-Alanine + Glyoxylate <=> Pyruvate + Glycine (R00369, EC 2.6.1.44). Catalysed by alanine-glyoxylate transaminase / serine-glyoxylate transaminase / serine-pyruvate transaminase: CEW89_08275.
Hydroxypyruvate <=> D-Glycerate. D-Glycerate + NADP+ <=> Hydroxypyruvate + NADPH + H+ (R01392, EC 1.1.1.79, 1.1.1.81). Catalysed by glyoxylate/hydroxypyruvate reductase: CEW89_16530.
Demethylmenaquinol <=> Menaquinol. Demethylmenaquinol + S-Adenosyl-L-methionine <=> Menaquinol + S-Adenosyl-L-homocysteine (R09736, EC 2.1.1.163). Catalysed by demethylmenaquinone methyltransferase / 2-methoxy-6-polyprenyl-1,4-benzoquinol methylase: CEW89_13300.
D-Xylulose <=> D-Xylulose 5-phosphate. ATP + D-Xylulose <=> ADP + D-Xylulose 5-phosphate (R01639, EC 2.7.1.17). Catalysed by xylulokinase: xylB (CEW89_04680).
2-(1,2-Epoxy-1,2-dihydrophenyl)acetyl-CoA <=> 2-Oxepin-2(3H)-ylideneacetyl-CoA (R09837, EC 5.3.3.18). Catalysed by 2-(1,2-epoxy-1,2-dihydrophenyl)acetyl-CoA isomerase: CEW89_06935.
3-Oxo-5,6-dehydrosuberyl-CoA <=> 5-Carboxy-2-pentenoyl-CoA. 3-Oxo-5,6-dehydrosuberyl-CoA + CoA <=> 5-Carboxy-2-pentenoyl-CoA + Acetyl-CoA (R09839, EC 2.3.1.223). Catalysed by 2-(1,2-epoxy-1,2-dihydrophenyl)acetyl-CoA isomerase: CEW89_06935.
5-Carboxy-2-pentenoyl-CoA <=> (3S)-3-Hydroxyadipyl-CoA. 5-Carboxy-2-pentenoyl-CoA + H2O <=> (3S)-3-Hydroxyadipyl-CoA (R06942, EC 4.2.1.17). Catalysed by 3-hydroxyacyl-CoA dehydrogenase / enoyl-CoA hydratase / 3-hydroxybutyryl-CoA epimerase: CEW89_18490.
(3S)-3-Hydroxyadipyl-CoA <=> 3-Oxoadipyl-CoA. (3S)-3-Hydroxyadipyl-CoA + NAD+ <=> 3-Oxoadipyl-CoA + NADH + H+ (R06941, EC 1.1.1.157, 1.1.1.35). Catalysed by 3-hydroxybutyryl-CoA dehydrogenase: CEW89_05660, CEW89_13815, CEW89_14905; 3-hydroxyacyl-CoA dehydrogenase / enoyl-CoA hydratase / 3-hydroxybutyryl-CoA epimerase: CEW89_18490.
Coproporphyrin III <=> Fe-coproporphyrin III. Fe-coproporphyrin III + 2 H+ <=> Coproporphyrin III + Fe2+ (R11329, EC 4.99.1.9). Catalysed by protoporphyrin/coproporphyrin ferrochelatase: CEW89_12770.
(Z)-But-2-ene-1,2,3-tricarboxylate <=> (2S,3R)-3-Hydroxybutane-1,2,3-tricarboxylate. (2S,3R)-3-Hydroxybutane-1,2,3-tricarboxylate <=> (Z)-But-2-ene-1,2,3-tricarboxylate + H2O (R04425, EC 4.2.1.99). Catalysed by aconitate hydratase 2 / 2-methylisocitrate dehydratase: CEW89_06645; aconitate hydratase A / 2-methylisocitrate dehydratase: acnA.
L-Leucine <=> 4-Methyl-2-oxopentanoate. L-Leucine + 2-Oxoglutarate <=> 4-Methyl-2-oxopentanoate + L-Glutamate (R01090, EC 2.6.1.42). Catalysed by branched-chain amino acid aminotransferase: CEW89_02425, CEW89_12485.
4-Methyl-2-oxopentanoate + Thiamin diphosphate <=> 3-Methyl-1-hydroxybutyl-ThPP + CO2 (R07601, EC 1.2.4.4). Catalysed by 2-oxoisovalerate dehydrogenase E1 component: CEW89_05930.
3-Methyl-1-hydroxybutyl-ThPP + Enzyme N6-(lipoyl)lysine <=> [Dihydrolipoyllysine-residue (2-methylpropanoyl)transferase] S-(3-methylbutanoyl)dihydrolipoyllysine + Thiamin diphosphate (R07602, EC 1.2.4.4). Catalysed by 2-oxoisovalerate dehydrogenase E1 component: CEW89_05930.
Oxaloacetate <=> L-Aspartate. L-Aspartate + 2-Oxoglutarate <=> Oxaloacetate + L-Glutamate (R00355, EC 2.6.1.1). Catalysed by aspartate aminotransferase: CEW89_08155; aspartate aminotransferase: CEW89_14540.
Glycine <=> 5-Aminolevulinate. Succinyl-CoA + Glycine <=> 5-Aminolevulinate + CoA + CO2 (R00830, EC 2.3.1.37). Catalysed by 5-aminolevulinate synthase: hemA (CEW89_04855).
Sirohydrochlorin <=> Siroheme. Siroheme + 2 H+ <=> Fe2+ + Sirohydrochlorin (R02864, EC 4.99.1.4). Catalysed by uroporphyrin-III C-methyltransferase / precorrin-2 dehydrogenase / sirohydrochlorin ferrochelatase: CEW89_04660.
Anthraniloyl-CoA <=> 2-Methylquinolin-4-ol. Anthraniloyl-CoA + 2 Malonyl-CoA <=> 2-Methylquinolin-4-ol + 3 CO2 + 3 CoA (R12049, EC 2.3.1.-). Catalysed by acyl carrier protein: CEW89_04000.
Indoleglycerol phosphate <=> Indole. Indoleglycerol phosphate <=> Indole + D-Glyceraldehyde 3-phosphate (R02340, EC 4.2.1.20). Catalysed by tryptophan synthase alpha chain: CEW89_16975; tryptophan synthase beta chain: trpB.
7-Cyano-7-carbaguanine <=> 7-Aminomethyl-7-carbaguanine. 7-Aminomethyl-7-carbaguanine + 2 NADP+ <=> 7-Cyano-7-carbaguanine + 2 NADPH + 2 H+ (R07605, EC 1.7.1.13). Catalysed by 7-cyano-7-deazaguanine reductase: CEW89_16840.
Acetate <=> Acetyl-CoA. ATP + Acetate + CoA <=> AMP + Diphosphate + Acetyl-CoA (R00235, EC 6.2.1.1). Catalysed by acetyl-CoA synthetase: acs (CEW89_01060), acs (CEW89_10240).
2-Aminomuconate semialdehyde <=> 2-Aminomuconate. 2-Aminomuconate semialdehyde + NAD+ + H2O <=> 2-Aminomuconate + H+ + NADH (R03889, EC 1.2.1.32). Catalysed by aminomuconate-semialdehyde/2-hydroxymuconate-6-semialdehyde dehydrogenase: CEW89_11430.
5,10-Methylenetetrahydrofolate <=> 5-Methyltetrahydrofolate. 5-Methyltetrahydrofolate + NAD+ <=> 5,10-Methylenetetrahydrofolate + NADH + H+ (R07168, EC 1.5.1.54). Catalysed by methylenetetrahydrofolate reductase (NADH): metF (CEW89_08235).
2-Dehydro-3-deoxy-D-galactonate <=> 2-Dehydro-3-deoxy-6-phospho-D-galactonate. ATP + 2-Dehydro-3-deoxy-D-galactonate <=> ADP + 2-Dehydro-3-deoxy-6-phospho-D-galactonate (R03387, EC 2.7.1.58). Catalysed by 2-dehydro-3-deoxygalactonokinase: CEW89_10310.
5-Aminopentanal <=> 5-Aminopentanoate. 5-Aminopentanal + NAD+ + H2O <=> 5-Aminopentanoate + NADH + H+ (R12215, EC 1.2.1.19). Catalysed by aminobutyraldehyde dehydrogenase: CEW89_14140.
Thiamin monophosphate <=> Thiamine. Thiamin monophosphate + H2O <=> Thiamine + Orthophosphate (R02135, EC 3.1.3.100). Catalysed by ribosome biogenesis GTPase / thiamine phosphate phosphatase: rsgA (CEW89_10755).
2-trans,6-trans-Farnesal <=> Farnesoic acid. 2-trans,6-trans-Farnesal + NAD+ + H2O <=> Farnesoic acid + NADH + H+ (R08146, EC 1.2.1.3). Catalysed by aldehyde dehydrogenase (NAD+): CEW89_03575, CEW89_16305.
N-Formimino-L-glutamate <=> N-Formyl-L-glutamate. N-Formimino-L-glutamate + H2O <=> N-Formyl-L-glutamate + Ammonia (R02286, EC 3.5.3.13). Catalysed by formimidoylglutamate deiminase: CEW89_04950.
N-Formyl-L-glutamate <=> L-Glutamate. N-Formyl-L-glutamate + H2O <=> Formate + L-Glutamate (R00525, EC 3.5.1.68). Catalysed by N-formylglutamate deformylase: hutG (CEW89_04955).
(S)-Malate <=> Glyoxylate. (S)-Malate + CoA <=> Acetyl-CoA + H2O + Glyoxylate (R00472, EC 2.3.3.9). Catalysed by malate synthase: CEW89_07685.
Dethiobiotin <=> Biotin. Dethiobiotin + Sulfur donor + 2 S-Adenosyl-L-methionine + 2 e- + 2 H+ <=> Biotin + 2 L-Methionine + 2 5'-Deoxyadenosine (R01078, EC 2.8.1.6). Catalysed by biotin synthase: bioB (CEW89_02530).
5-Hydroxyisourate <=> 5-Hydroxy-2-oxo-4-ureido-2,5-dihydro-1H-imidazole-5-carboxylate. 5-Hydroxyisourate + H2O <=> 5-Hydroxy-2-oxo-4-ureido-2,5-dihydro-1H-imidazole-5-carboxylate (R06601, EC 3.5.2.17). Catalysed by 5-hydroxyisourate hydrolase: uraH (CEW89_10325).
(S)-Allantoin <=> Allantoate. (S)-Allantoin + H2O <=> Allantoate (R02425, EC 3.5.2.5). Catalysed by allantoinase: uraD (CEW89_10330).
2,5-Dihydroxypyridine <=> N-Formylmaleamic acid. 2,5-Dihydroxypyridine + Oxygen <=> N-Formylmaleamic acid (R09125, EC 1.13.11.9). Catalysed by 2,5-dihydroxypyridine 5,6-dioxygenase: CEW89_08860.
Starch <=> Maltodextrin. Starch + n H2O <=> (n+1) Maltodextrin (R11261, EC 3.2.1.68). Catalysed by isoamylase: glgX (CEW89_00630).
L-Threonine <=> 2-Oxobutanoate. L-Threonine <=> 2-Oxobutanoate + Ammonia (R00996, EC 4.3.1.19). Catalysed by threonine dehydratase: CEW89_12830.
Ammonia <=> L-Glutamine. ATP + L-Glutamate + Ammonia <=> ADP + Orthophosphate + L-Glutamine (R00253, EC 6.3.1.2). Catalysed by glutamine synthetase: CEW89_04105, glnA (CEW89_06600), CEW89_08025, CEW89_08035, glnT (CEW89_17265).
(2R)-O-Phospho-3-sulfolactate <=> (2R)-3-Sulfolactate. (2R)-O-Phospho-3-sulfolactate + H2O <=> (2R)-3-Sulfolactate + Orthophosphate (R05789, EC 3.1.3.71). Catalysed by 2-phosphosulfolactate phosphatase: CEW89_01535.
(2R)-3-Sulfolactate <=> 3-Sulfopyruvate. (2R)-3-Sulfolactate + NAD+ <=> 3-Sulfopyruvate + NADH + H+ (R07136, EC 1.1.1.37). Catalysed by malate dehydrogenase: mdh.
3-Oxopropanoate <=> Acetyl-CoA. 3-Oxopropanoate + CoA + NAD+ <=> Acetyl-CoA + CO2 + NADH + H+ (R00705, EC 1.2.1.18, 1.2.1.27). Catalysed by malonate-semialdehyde dehydrogenase (acetylating) / methylmalonate-semialdehyde dehydrogenase: mmsA (CEW89_07080).
3-Oxopropanoate <=> Acetyl-CoA. 3-Oxopropanoate + CoA + NADP+ <=> Acetyl-CoA + CO2 + NADPH + H+ (R00706, EC 1.2.1.18). Catalysed by malonate-semialdehyde dehydrogenase (acetylating) / methylmalonate-semialdehyde dehydrogenase: mmsA.
O-Phospho-L-homoserine <=> L-Threonine. O-Phospho-L-homoserine + H2O <=> L-Threonine + Orthophosphate (R01466, EC 4.2.3.1). Catalysed by threonine synthase: CEW89_17695.
Reduced FMN <=> FMN. Reduced FMN + NAD+ <=> FMN + NADH + H+ (R05705, EC 1.5.1.36). Catalysed by flavin reductase (NADH): CEW89_04060.
5-Carboxymethyl-2-hydroxymuconate <=> 5-Carboxy-2-oxohept-3-enedioate (R04379, EC 5.3.3.10). Catalysed by 5-carboxymethyl-2-hydroxymuconate isomerase: CEW89_04100, CEW89_10885.
Acetoacetate <=> (R)-3-Hydroxybutanoate. (R)-3-Hydroxybutanoate + NAD+ <=> Acetoacetate + NADH + H+ (R01361, EC 1.1.1.30). Catalysed by 3-hydroxybutyrate dehydrogenase: CEW89_03490.
3-Aminopropanal <=> beta-Alanine. 3-Aminopropanal + NAD+ + H2O <=> beta-Alanine + NADH + H+ (R00904, EC 1.2.1.3). Catalysed by aldehyde dehydrogenase (NAD+): CEW89_03575, CEW89_16305.
CDP-4-dehydro-6-deoxy-D-glucose <=> CDP-4-dehydro-3,6-dideoxy-D-glucose. CDP-4-dehydro-3,6-dideoxy-D-glucose + NAD+ + H2O <=> CDP-4-dehydro-6-deoxy-D-glucose + NADH + H+ (R03391, EC 1.17.1.1). Catalysed by CDP-4-dehydro-6-deoxyglucose reductase, E3: CEW89_04375.
CDP-4-dehydro-6-deoxy-D-glucose <=> CDP-4-dehydro-3,6-dideoxy-D-glucose. CDP-4-dehydro-3,6-dideoxy-D-glucose + NADP+ + H2O <=> CDP-4-dehydro-6-deoxy-D-glucose + NADPH + H+ (R03392, EC 1.17.1.1). Catalysed by CDP-4-dehydro-6-deoxyglucose reductase, E3: CEW89_04375.
Glycolipid 4 <=> Glycolipid 5. UDP-alpha-D-galactofuranose + Glycolipid 4 <=> UDP + Glycolipid 5 (R12080, EC 2.4.1.288). Catalysed by galactofuranosylgalactofuranosylrhamnosyl-N-acetylglucosaminyl-diphospho-decaprenol beta-1,5/1,6-galactofuranosyltransferase: CEW89_13385.
1D-myo-Inositol 3-phosphate <=> myo-Inositol. 1D-myo-Inositol 3-phosphate + H2O <=> myo-Inositol + Orthophosphate (R01187, EC 3.1.3.25). Catalysed by myo-inositol-1(or 4)-monophosphatase: CEW89_08225, CEW89_11970.
Agmatine <=> Putrescine. Agmatine + H2O <=> Putrescine + Urea (R01157, EC 3.5.3.11). Catalysed by agmatinase: speB (CEW89_02755), CEW89_04305.
N4-Acetylaminobutanal <=> 4-Acetamidobutanoate. N4-Acetylaminobutanal + NAD+ + H2O <=> 4-Acetamidobutanoate + NADH + H+ (R05050, EC 1.2.1.3). Catalysed by aldehyde dehydrogenase (NAD+): CEW89_03575, CEW89_16305.
gamma-L-Glutamylputrescine <=> gamma-Glutamyl-gamma-aminobutyraldehyde. gamma-L-Glutamylputrescine + H2O + Oxygen <=> gamma-Glutamyl-gamma-aminobutyraldehyde + Ammonia + Hydrogen peroxide (R07415, EC 1.4.3.-). Catalysed by gamma-glutamylputrescine oxidase: CEW89_03570.
D-Galactose <=> alpha-D-Galactose (R10619, EC 5.1.3.3). Catalysed by aldose 1-epimerase: CEW89_10315.
1-Acyl-sn-glycerol 3-phosphate <=> Phosphatidate. Phosphatidate + CoA <=> 1-Acyl-sn-glycerol 3-phosphate + Acyl-CoA (R02241, EC 2.3.1.51). Catalysed by 1-acyl-sn-glycerol-3-phosphate acyltransferase: CEW89_10940.
(S)-1-Pyrroline-5-carboxylate <=> L-Proline. L-Proline + NAD+ <=> (S)-1-Pyrroline-5-carboxylate + NADH + H+ (R01248, EC 1.5.1.2). Catalysed by pyrroline-5-carboxylate reductase: CEW89_18120.
Prephenate <=> 3-(4-Hydroxyphenyl)pyruvate. Prephenate + NAD+ <=> 3-(4-Hydroxyphenyl)pyruvate + CO2 + NADH + H+ (R01728, EC 1.3.1.12). Catalysed by cyclohexadieny/prephenate dehydrogenase: CEW89_09310.
L-Arogenate <=> L-Tyrosine. L-Arogenate + NAD+ <=> L-Tyrosine + CO2 + NADH + H+ (R00732, EC 1.3.1.43). Catalysed by cyclohexadieny/prephenate dehydrogenase: CEW89_09310.
alpha-D-Glucose 6-phosphate <=> D-Glucose 1-phosphate. D-Glucose 1-phosphate <=> alpha-D-Glucose 6-phosphate (R00959, EC 5.4.2.2). Catalysed by phosphoglucomutase: CEW89_00640.
Phosphatidate <=> CDP-diacylglycerol. CTP + Phosphatidate <=> Diphosphate + CDP-diacylglycerol (R01799, EC 2.7.7.41). Catalysed by phosphatidate cytidylyltransferase: CEW89_03870.
L-Arogenate <=> L-Phenylalanine. L-Arogenate <=> L-Phenylalanine + H2O + CO2 (R00691, EC 4.2.1.51). Catalysed by prephenate dehydratase: CEW89_10705.
Betaine aldehyde <=> Betaine. Betaine aldehyde + NAD+ + H2O <=> Betaine + NADH + 2 H+ (R02565, EC 1.2.1.8). Catalysed by betaine-aldehyde dehydrogenase: CEW89_13845.
Betaine aldehyde <=> Betaine. Betaine aldehyde + NADP+ + H2O <=> Betaine + NADPH + 2 H+ (R02566, EC 1.2.1.8). Catalysed by betaine-aldehyde dehydrogenase: CEW89_13845.
UDP-glucuronate <=> UDP-D-galacturonate (R01385, EC 5.1.3.6). Catalysed by UDP-glucuronate 4-epimerase: CEW89_17015.
Hexadecanoic acid <=> Palmitoyl-CoA. ATP + Hexadecanoic acid + CoA <=> AMP + Palmitoyl-CoA + Diphosphate (R01280, EC 6.2.1.3). Catalysed by long-chain-fatty-acid---CoA ligase: CEW89_17145.
Ubiquinone + NADH + H+ => Ubiquinol + NAD+. Ubiquinone + NADH + H+ + 4 H+ <=> Ubiquinol + NAD+ + 4 H+ (R11945, EC 7.1.1.2). Catalysed by NADH-quinone oxidoreductase subunit A: CEW89_07550; NADH-quinone oxidoreductase subunit B: CEW89_00830, CEW89_07545; NADH-quinone oxidoreductase subunit C: CEW89_00825, CEW89_07540; NADH-quinone oxidoreductase subunit D: CEW89_00820, CEW89_07530; NADH-quinone oxidoreductase subunit E: CEW89_07525; NADH-quinone oxidoreductase subunit F: CEW89_07510; NADH-quinone oxidoreductase subunit G: CEW89_07485; NADH-quinone oxidoreductase subunit H: CEW89_00835, CEW89_07475; NADH-quinone oxidoreductase subunit I: CEW89_07470; NADH-quinone oxidoreductase subunit J: CEW89_07460; NADH-quinone oxidoreductase subunit K: CEW89_07450; NADH-quinone oxidoreductase subunit L: CEW89_07445; NADH-quinone oxidoreductase subunit M: CEW89_07440; NADH-quinone oxidoreductase subunit N: CEW89_07435.
D-Ribose 5-phosphate <=> 5-Phospho-alpha-D-ribose 1-diphosphate. ATP + D-Ribose 5-phosphate <=> AMP + 5-Phospho-alpha-D-ribose 1-diphosphate (R01049, EC 2.7.6.1). Catalysed by ribose-phosphate pyrophosphokinase: CEW89_09225.

Name of this pathway: Metabolic pathways - Celeribacter ethanolicus
KEGG pathway ceh01100
